One subsystem of ecoli_k12_genome (kshitijtandon/fisabio-gapseq-workshop), a genome-scale metabolic model of an organism or community that the file does not name: 3 reactions and 3 genes.

reaction | equation | compartment | EC | gene rule | PMID
(R)-Methylmalonyl-CoA CoA-carbonylmutase | L-methylmalonyl-CoA <=> Succinyl-CoA | cytosol | 5.4.99.2 | NP_417392.1 | -
Propanoyl-CoA: succinate CoA-transferase | Succinate + Propionyl-CoA <=> Succinyl-CoA + Propionate | cytosol | 2.8.3.27 | NP_417395.1 | -
methylmalonyl-CoA carboxy-lyase | H+ + L-methylmalonyl-CoA => CO2 + Propionyl-CoA | cytosol | 4.1.1.9 | NP_415613.1 | -

Subsystem: conversion of succinate to propanoate